One subsystem of SRR22360817_bin.3 (ParkinsonLab/Chicken_microbiome), a genome-scale metabolic model of an organism or community that the file does not name: 15 reactions and 2 genes.
The model file names no subsystems; reactions are grouped by the subsystem or pathway that their identifiers have in BiGG, VMH, KEGG or MetaCyc, so a group may be only a fragment of its pathway.

- H+ + NADH + But-2-enoyl-[acyl-carrier protein] → NAD + Butyryl-ACP in the cytosol. Butyryl-[acyl-carrier protein]:malonyl-CoA C-acyltransferase(decarboxylating, oxoacyl- and enoyl-reducing) (EC 1.3.1.9), encoded by k141_205133_522_1286. KEGG R04429; MetaNetX MNXR108883.
- H+ + NADH + (2E)-Tetradecenoyl-[acp] → NAD + Myristoyl-ACP in the cytosol. Tetradecanoyl-[acyl-carrier protein]:malonyl-CoA C-acyltransferase(decarboxylating, oxoacyl- and enoyl-reducing) (EC 1.3.1.9), encoded by k141_205133_522_1286. KEGG R04966; MetaNetX MNXR109255.
- H+ + NADH + (2E)-Dodecenoyl-[acp] → NAD + Dodecanoyl-ACP in the cytosol. Dodecanoyl-[acyl-carrier protein]:malonyl-CoA C-acyltransferase(decarboxylating, oxoacyl- and enoyl-reducing) (EC 1.3.1.9), encoded by k141_205133_522_1286. KEGG R04724; MetaNetX MNXR109080.
- H2O + Dodecanoyl-ACP → H+ + ACP + ddca in the cytosol. Dodecanoyl-[acyl-carrier-protein] hydrolase (EC 3.1.2.21), encoded by k141_2236_2363_219. KEGG R04014; MetaNetX MNXR108591.
- H+ + NADH + (2E)-Octenoyl-[acp] → NAD + Octanoyl-ACP in the cytosol. Octanoyl-[acyl-carrier protein]:malonyl-CoA C-acyltransferase(decarboxylating, oxoacyl- and enoyl-reducing) (EC 1.3.1.9), encoded by k141_205133_522_1286. KEGG R04958; MetaNetX MNXR109249.
- H+ + NADH + (2E)-Hexenoyl-[acp] → NAD + Hexanoyl-ACP in the cytosol. Hexanoyl-[acyl-carrier protein]:malonyl-CoA C-acyltransferase(decarboxylating, oxoacyl- and enoyl-reducing) (EC 1.3.1.9), encoded by k141_205133_522_1286. KEGG R04955; MetaNetX MNXR109246.
- H+ + NADH + (2E)-Decenoyl-[acp] → NAD + Decanoyl-ACP in the cytosol. Decanoyl-[acyl-carrier protein]:malonyl-CoA C-acyltransferase(decarboxylating, oxoacyl- and enoyl-reducing) (EC 1.3.1.9), encoded by k141_205133_522_1286. KEGG R04961; MetaNetX MNXR109252.
- H+ + NADH + (2E)-Hexadecenoyl-[acp] → NAD + hexadecanoyl-acp in the cytosol. Hexadecanoyl-[acyl-carrier protein]:malonyl-CoA C-acyltransferase(decarboxylating, oxoacyl- and enoyl-reducing) (EC 1.3.1.9), encoded by k141_205133_522_1286. KEGG R04969; MetaNetX MNXR109258.
- H+ + NADH + trans-2,3-Dehydroacyl-[acyl-carrier protein] → NAD + Acyl-[acyl-carrier protein] in the cytosol. acyl-[acyl-carrier-protein]:NAD+ oxidoreductase (EC 1.3.1.9), encoded by k141_205133_522_1286. KEGG R01403; MetaNetX MNXR106970.
- H+ + NADH + (2E)-Octadecenoyl-[acp] → NAD + Stearoyl-[acyl-carrier protein] in the cytosol. rxn07579 (EC 1.3.1.9), encoded by k141_205133_522_1286. KEGG R07765; MetaNetX MNXR111353.
- H+ + NADH + trans-3-cis-5-dodecenoyl-[acyl-carrier protein] ⇌ NAD + cis-dodec-5-enoyl-[acyl-carrier protein] in the cytosol. enoyl-[acyl-carrier-protein] reductase (NADH) (n-C12:1) (EC 1.3.1.9), encoded by k141_205133_522_1286.
- H+ + NADH + trans-3-cis-7-myristoleoyl-[acyl-carrier protein] ⇌ NAD + Tetradecenoyl-ACP in the cytosol. enoyl-[acyl-carrier-protein] reductase (NADH) (n-C14:1) (EC 1.3.1.9), encoded by k141_205133_522_1286.
- H+ + NADH + (2E)-Hexadecenoyl-[acp] → NAD + Palmitoyl-ACP in the cytosol. trans hexadecenoyl-[acp] reductase (EC 1.3.1.9), encoded by k141_205133_522_1286.
- H+ + NADH + trans-3-cis-9-palmitoleoyl-[acyl-carrier protein] ⇌ NAD + Hexadecenoyl-ACP in the cytosol. enoyl-[acyl-carrier-protein] reductase (NADH) (n-C16:1) (EC 1.3.1.9), encoded by k141_205133_522_1286.
- H+ + NADH + trans-3-cis-11-vacceoyl-[acyl-carrier protein] ⇌ NAD + Octadecenoyl-ACP in the cytosol. enoyl-[acyl-carrier-protein] reductase (NADH) (n-C18:1) (EC 1.3.1.9), encoded by k141_205133_522_1286.

Genes: k141_205133_522_1286, k141_2236_2363_219

Subsystem: stearate biosynthesis II (bacteria and plants)